# Ribosome - Escherichia coli KO11FL
KEGG pathway ekf03010
Organism: Escherichia coli KO11FL (Prokaryotes > Bacteria > Enterobacteria > Escherichia)
Derived from the reference map by orthology, which does not show that the pathway is active here.
Class: Genetic Information Processing > Translation

[Genes]
rpsA (KO11_18175): 30S ribosomal protein S1 [K02945]
rpsB (KO11_00815): 30S ribosomal protein S2 [K02967]
rpsC (KO11_06160): 30S ribosomal protein S3 [K02982]
rpsD (KO11_06250): 30S ribosomal protein S4 [K02986]
rpsE (KO11_06215): 30S ribosomal protein S5 [K02988]
rpsF (KO11_22635): 30S ribosomal protein S6 [K02990]
rpsG (KO11_06095): 30S ribosomal protein S7 [K02992]
rpsH (KO11_06200): 30S ribosomal protein S8 [K02994]
rpsI (KO11_06550): 30S ribosomal protein S9 [K02996]
rpsJ (KO11_06125): 30S ribosomal protein S10 [K02946]
rpsK (KO11_06245): 30S ribosomal protein S11 [K02948]
rpsL (KO11_06090): 30S ribosomal protein S12 [K02950]
rpsM (KO11_06240): 30S ribosomal protein S13 [K02952]
rpsN (KO11_06195): 30S ribosomal protein S14 [K02954]
rpsO (KO11_06840): 30S ribosomal protein S15 [K02956]
rpsP (KO11_09800): 30S ribosomal protein S16 [K02959]
rpsQ (KO11_06175): 30S ribosomal protein S17 [K02961]
rpsR (KO11_22645): 30S ribosomal protein S18 [K02963]
rpsS (KO11_06150): 30S ribosomal protein S19 [K02965]
rpsT (KO11_00115): 30S ribosomal protein S20 [K02968]
rpsU (KO11_07390): 30S ribosomal protein S21 [K02970]
rplA (KO11_02450): 50S ribosomal protein L1 [K02863]
rplB (KO11_06145): 50S ribosomal protein L2 [K02886]
rplC (KO11_06130): 50S ribosomal protein L3 [K02906]
rplD (KO11_06135): 50S ribosomal protein L4 [K02926]
rplE (KO11_06190): 50S ribosomal protein L5 [K02931]
rplF (KO11_06205): 50S ribosomal protein L6 [K02933]
rplL (KO11_02440): 50S ribosomal subunit protein L7/L12 [K02935]
rplI (KO11_22650): 50S ribosomal protein L9 [K02939]
rplJ (KO11_02445): 50S ribosomal protein L10 [K02864]
rplK (KO11_02455): 50S ribosomal protein L11 [K02867]
rplM (KO11_06545): 50S ribosomal protein L13 [K02871]
rplN (KO11_06180): 50S ribosomal protein L14 [K02874]
rplO (KO11_06225): 50S ribosomal protein L15 [K02876]
rplP (KO11_06165): 50S ribosomal protein L16 [K02878]
rplQ (KO11_06260): 50S ribosomal protein L17 [K02879]
rplR (KO11_06210): 50S ribosomal protein L18 [K02881]
rplS (KO11_09815): 50S ribosomal protein L19 [K02884]
rplT (KO11_14170): 50S ribosomal protein L20 [K02887]
rplU (KO11_06740): 50S ribosomal protein L21 [K02888]
rplV (KO11_06155): 50S ribosomal protein L22 [K02890]
rplW (KO11_06140): 50S ribosomal protein L23 [K02892]
rplX (KO11_06185): 50S ribosomal protein L24 [K02895]
rplY (KO11_11700): 50S ribosomal protein L25 [K02897]
rpmA (KO11_06745): 50S ribosomal protein L27 [K02899]
rpmB (KO11_04515): 50S ribosomal protein L28 [K02902]
rpmC (KO11_06170): 50S ribosomal protein L29 [K02904]
rpmD (KO11_06220): 50S ribosomal protein L30 [K02907]
rpmE (KO11_02675): 50S ribosomal protein L31 [K02909]
rpmE2 (KO11_22110): 50S ribosomal protein L31 type B [K02909]
rpmF (KO11_17275): 50S ribosomal protein L32 [K02911]
rpmG (KO11_04520): 50S ribosomal protein L33 [K02913]
rpmH (KO11_03550): 50S ribosomal protein L34 [K02914]
rpmI (KO11_14165): 50S ribosomal protein L35 [K02916]
rpmJ (KO11_06235): 50S ribosomal protein L36 [K02919]
rpmJ2 (KO11_22115): 50S ribosomal protein L36 [K02919]
rrsH (KO11_r23845): 16S ribosomal RNA [K01977]
rrsG (KO11_r23857): 16S ribosomal RNA [K01977]
rrsB (KO11_r23849): 16S ribosomal RNA [K01977]
rrsC (KO11_r23851): 16S ribosomal RNA [K01977]
rrsE (KO11_r23847): 16S ribosomal RNA [K01977]
rrsD (KO11_r23855): 16S ribosomal RNA [K01977]
rrsA (KO11_r23853): 16S ribosomal RNA [K01977]
rrlH (KO11_r23859): 23S ribosomal RNA [K01980]
rrlD (KO11_r23869): 23S ribosomal RNA [K01980]
rrlG (KO11_r23871): 23S ribosomal RNA [K01980]
rrlC (KO11_r23865): 23S ribosomal RNA [K01980]
rrlB (KO11_r23863): 23S ribosomal RNA [K01980]
rrlE (KO11_r23861): 23S ribosomal RNA [K01980]
rrlA (KO11_r23867): 23S ribosomal RNA [K01980]
rrfH (KO11_r23829): 5S ribosomal RNA [K01985]
rrfC (KO11_r23835): 5S ribosomal RNA [K01985]
rrfE (KO11_r23831): 5S ribosomal RNA [K01985]
rrfA (KO11_r23837): 5S ribosomal RNA [K01985]
rrfG (KO11_r23843): 5S ribosomal RNA [K01985]
rrfB (KO11_r23833): 5S ribosomal RNA [K01985]
rrfD (KO11_r23839): 5S ribosomal RNA [K01985]
rrfF (KO11_r23841): 5S ribosomal RNA [K01985]
